# Cardiolipin Biosynthesis CL(16:1(9Z)/22:5(7Z,10Z,13Z,16Z,19Z)/22:5(7Z,10Z,13Z,16Z,19Z)/18:0) (SMP0069333, PW070346)

Organism: Mus musculus
Category: Metabolic

## Description
Cardiolipin (CL) is an important component of the inner mitochondrial membrane where it constitutes about 20% of the total lipid composition. It is essential for the optimal function of numerous enzymes that are involved in mitochondrial energy metabolism (Wikipedia). Cardiolipin biosynthesis occurs mainly in the mitochondria, but there also exists an alternative synthesis route for CDP-diacylglycerol that takes place in the endoplasmic reticulum. This second route may supplement this pathway. All membrane-localized enzymes are coloured dark green in the image. First, dihydroxyacetone phosphate (or glycerone phosphate) from glycolysis is used by the cytosolic enzyme glycerol-3-phosphate dehydrogenase [NAD(+)] to synthesize sn-glycerol 3-phosphate. Second, the mitochondrial outer membrane enzyme glycerol-3-phosphate acyltransferase esterifies an acyl-group to the sn-1 position of sn-glycerol 3-phosphate to form 1-acyl-sn-glycerol 3-phosphate (lysophosphatidic acid or LPA). Third, the enzyme 1-acyl-sn-glycerol-3-phosphate acyltransferase converts LPA into phosphatidic acid (PA or 1,2-diacyl-sn-glycerol 3-phosphate) by esterifying an acyl-group to the sn-2 position of the glycerol backbone. PA is then transferred to the inner mitochondrial membrane to continue cardiolipin synthesis. Fourth, magnesium-dependent phosphatidate cytidylyltransferase catalyzes the conversion of PA into CDP-diacylglycerol. Fifth, CDP-diacylglycerol--glycerol-3-phosphate 3-phosphatidyltransferase synthesizes phosphatidylglycerophosphate (PGP). Sixth, phosphatidylglycerophosphatase and protein-tyrosine phosphatase dephosphorylates PGP to form phosphatidylglycerol (PG). Last, cardiolipin synthase catalyzes the synthesis of cardiolipin by transferring a phosphatidyl group from a second CDP-diacylglycerol to PG. It requires a divalent metal cation cofactor.

## Reactions and transport
1. NADH + Dihydroxyacetone phosphate + Hydrogen Ion => NAD + Glycerol 3-phosphate; enzyme: Glycerol-3-phosphate dehydrogenase [NAD(+)], cytoplasmic (Gpd1)
2. Palmitoleyl-CoA + Glycerol 3-phosphate => Coenzyme A + LPA(16:1(9Z)/0:0); enzyme: Glycerol-3-phosphate acyltransferase 1, mitochondrial (Gpam)
3. Clupanodonoyl-CoA + LPA(16:1(9Z)/0:0) => Coenzyme A + PA(16:1(9Z)/22:5(7Z,10Z,13Z,16Z,19Z)); enzyme: 1-acyl-sn-glycerol-3-phosphate acyltransferase epsilon (Agpat5)
4. Transport: PA(16:1(9Z)/22:5(7Z,10Z,13Z,16Z,19Z)) [Mitochondrial Outer Membrane] => PA(16:1(9Z)/22:5(7Z,10Z,13Z,16Z,19Z)) [Mitochondrial Inner Membrane]
5. PA(16:1(9Z)/22:5(7Z,10Z,13Z,16Z,19Z)) + Cytidine triphosphate => Pyrophosphate + CDP-DG(16:1(9Z)/22:5(7Z,10Z,13Z,16Z,19Z)); enzyme: Phosphatidate cytidylyltransferase 2 (Cds2); EC 2.7.7.41
6. Glycerol 3-phosphate + CDP-DG(16:1(9Z)/22:5(7Z,10Z,13Z,16Z,19Z)) => Cytidine monophosphate + PGP(16:1(9Z)/22:5(7Z,10Z,13Z,16Z,19Z)); enzyme: CDP-diacylglycerol--glycerol-3-phosphate 3-phosphatidyltransferase, mitochondrial (Pgs1); EC 2.7.8.5
7. PGP(16:1(9Z)/22:5(7Z,10Z,13Z,16Z,19Z)) + Water => PG(16:1(9Z)/22:5(7Z,10Z,13Z,16Z,19Z)) + Phosphate; enzyme: Phosphatidylglycerophosphatase and protein-tyrosine phosphatase 1 (Ptpmt1)
8. CDP-DG(22:5(7Z,10Z,13Z,16Z,19Z)/18:0) + PG(16:1(9Z)/22:5(7Z,10Z,13Z,16Z,19Z)) => Cytidine monophosphate + CL(16:1(9Z)/22:5(7Z,10Z,13Z,16Z,19Z)/22:5(7Z,10Z,13Z,16Z,19Z)/18:0); enzyme: Cardiolipin synthase (CMP-forming) (Crls1)

## Linked pathways
Glycolysis via Dihydroxyacetone phosphate

## Proteins
Glycerol-3-phosphate acyltransferase 1, mitochondrial (Gpam, Q61586); Phosphatidylglycerophosphatase and protein-tyrosine phosphatase 1 (Ptpmt1, Q66GT5); CDP-diacylglycerol--glycerol-3-phosphate 3-phosphatidyltransferase, mitochondrial (Pgs1, Q8BHF7); Phosphatidate cytidylyltransferase 2 (Cds2, Q99L43); 1-acyl-sn-glycerol-3-phosphate acyltransferase epsilon (Agpat5, Q9D1E8); Cardiolipin synthase (CMP-forming) (Crls1, Q80ZM8); Glycerol-3-phosphate dehydrogenase [NAD(+)], cytoplasmic (Gpd1, P13707)

## Metabolites
CDP-DG(16:1(9Z)/22:5(7Z,10Z,13Z,16Z,19Z)); CDP-DG(22:5(7Z,10Z,13Z,16Z,19Z)/18:0); CL(16:1(9Z)/22:5(7Z,10Z,13Z,16Z,19Z)/22:5(7Z,10Z,13Z,16Z,19Z)/18:0); Clupanodonoyl-CoA; Coenzyme A; Cytidine monophosphate; Cytidine triphosphate; Dihydroxyacetone phosphate; Glycerol 3-phosphate; Hydrogen Ion; LPA(16:1(9Z)/0:0); NAD; NADH; PA(16:1(9Z)/22:5(7Z,10Z,13Z,16Z,19Z)); PG(16:1(9Z)/22:5(7Z,10Z,13Z,16Z,19Z)); PGP(16:1(9Z)/22:5(7Z,10Z,13Z,16Z,19Z)); Palmitoleyl-CoA; Phosphate; Pyrophosphate; Water